Male whole body metabolic reconstruction, Harvetta. (Digital-Metabolic-Twin-Centre/gpuGEM): Transport, extracellular (part 94 of 94)
Organism: Homo sapiens
17797 reactions and 281 genes.

- Arachidonic acid [extracellular space] ⇌ Arachidonic acid [cytosol]. Fatty Acid Transport via Diffusion, encoded by SLC27A5. MetaNetX MNXR95918.
- Sodium [cytosol] + Docosahexaenoic acid [cytosol] ⇌ Sodium [extracellular space] + Docosahexaenoic acid [extracellular space]. Fatty Acid Electroneutral Transport, encoded by SLC27A5 or SLC27A2. MetaNetX MNXR99456.
- Docosahexaenoic acid [extracellular space] ⇌ Docosahexaenoic acid [cytosol]. Fatty Acid Transport via Diffusion, no gene assigned. MetaNetX MNXR96919.
- H2O [cytosol] + ATP [cytosol] + Alpha-Tocopherol [cytosol] → Hydrogen Ion [cytosol] + ADP [cytosol] + Phosphate [cytosol] + Alpha-Tocopherol [extracellular space]. Efflux of Alpha-Tocopherol into the Lyphatics in Chylomicrons, encoded by ABCA1. MetaNetX MNXR105204.
- Alpha-Tocopherol [extracellular space] → Alpha-Tocopherol [cytosol]. Vitamin E Transport by Scarb1, encoded by SCARB1 and NPC1L1. MetaNetX MNXR96146.
- H2O [cytosol] + ATP [cytosol] + 1-Palmitoylglycerophosphoethanolamine [cytosol] → Hydrogen Ion [cytosol] + ADP [cytosol] + Phosphate [cytosol] + 1-Palmitoylglycerophosphoethanolamine [extracellular space]. Transport of 1-Palmitoylglycerophosphoethanolamine, encoded by ATP11A or ATP11C.
- 1-Palmitoylglycerophosphoethanolamine [extracellular space] → 1-Palmitoylglycerophosphoethanolamine [cytosol]. "Transport of 1-Palmitoylglycerophosphoethanolamine, Vescicular", no gene assigned.
- H2O [cytosol] + ATP [cytosol] + Calcium [cytosol] → ADP [cytosol] + Phosphate [cytosol] + Hydrogen Ion [extracellular space] + Calcium [extracellular space]. Ca ATPase (EC 3.6.3.6), encoded by ATP2B3 or ATP2B2 or ATP2B1 or ATP2B4.
- Calcium [extracellular space] ⇌ Calcium [cytosol]. Calcium (Ca+2) Transport via Diffusion (Extracellular to Cytosol) (EC 3.6.3.8), no gene assigned. MetaNetX MNXR96436.
- Sodium [cytosol] + Palmitic acid [cytosol] ⇌ Sodium [extracellular space] + Palmitic acid [extracellular space]. Fatty Acid Electroneutral Transport, encoded by SLC27A1 or SLC27A4 or SLC27A1 or SLC27A3. MetaNetX MNXR99450.
- Palmitic acid [extracellular space] ⇌ Palmitic acid [cytosol]. Fatty Acid Transport via Diffusion, encoded by SLC27A5.
- H2O [cytosol] + ATP [cytosol] + Palmitic acid [cytosol] → Hydrogen Ion [cytosol] + ADP [cytosol] + Phosphate [cytosol] + Palmitic acid [extracellular space]. ATP-Binding Cassette (ABC) Tcdb:3.A.1.211.1, encoded by ABCA1. MetaNetX MNXR105487.
- H2O [cytosol] + ATP [cytosol] + LysoPC(18:0) [cytosol] → Hydrogen Ion [cytosol] + ADP [cytosol] + Phosphate [cytosol] + LysoPC(18:0) [extracellular space]. Transport of 1-Stearoylglycerophosphocholine, encoded by ABCB4 or ABCA1 or ATP8B1 or ATP8B2 or ATP10A.
- LysoPC(18:0) [extracellular space] → LysoPC(18:0) [cytosol]. "Transport of 1-Stearoylglycerophosphocholine, Vescicular", no gene assigned.
- H2O [cytosol] + ATP [cytosol] + 1-Palmitoylglycerophosphoethanolamine [cytosol] → Hydrogen Ion [cytosol] + ADP [cytosol] + Phosphate [cytosol] + 1-Palmitoylglycerophosphoethanolamine [extracellular space]. Transport of 1-Palmitoylglycerophosphoethanolamine, encoded by ATP11A or ATP11C.
- 1-Palmitoylglycerophosphoethanolamine [extracellular space] → 1-Palmitoylglycerophosphoethanolamine [cytosol]. "Transport of 1-Palmitoylglycerophosphoethanolamine, Vescicular", no gene assigned.
- H2O [cytosol] + ATP [cytosol] + Calcium [cytosol] → ADP [cytosol] + Phosphate [cytosol] + Hydrogen Ion [extracellular space] + Calcium [extracellular space]. Ca ATPase (EC 3.6.3.6), encoded by ATP2B3 or ATP2B2 or ATP2B1 or ATP2B4.
- Calcium [extracellular space] ⇌ Calcium [cytosol]. Calcium (Ca+2) Transport via Diffusion (Extracellular to Cytosol) (EC 3.6.3.8), no gene assigned. MetaNetX MNXR96436.
- Sodium [cytosol] + Palmitic acid [cytosol] ⇌ Sodium [extracellular space] + Palmitic acid [extracellular space]. Fatty Acid Electroneutral Transport, encoded by SLC27A1 or SLC27A4 or SLC27A1 or SLC27A3. MetaNetX MNXR99450.
- Palmitic acid [extracellular space] ⇌ Palmitic acid [cytosol]. Fatty Acid Transport via Diffusion, encoded by SLC27A5.
- ATP [cytosol] + CoA [cytosol] + Palmitic acid [extracellular space] → AMP [cytosol] + Pyrophosphate [cytosol] + Palmityl-CoA [cytosol]. Transport of Hexadecanoate (EC 6.2.1.3), encoded by SLC27A4. MetaNetX MNXR102341.
- H2O [cytosol] + ATP [cytosol] + Alpha-Tocopherol [cytosol] → Hydrogen Ion [cytosol] + ADP [cytosol] + Phosphate [cytosol] + Alpha-Tocopherol [extracellular space]. Efflux of Alpha-Tocopherol into the Lyphatics in Chylomicrons, encoded by ABCA1. MetaNetX MNXR105204.
- Alpha-Tocopherol [extracellular space] → Alpha-Tocopherol [cytosol]. Vitamin E Transport by Scarb1, encoded by SCARB1 and NPC1L1. MetaNetX MNXR96146.
- Sodium [cytosol] + 3-Methylhistidine [cytosol] ⇌ Sodium [extracellular space] + 3-Methylhistidine [extracellular space]. Transport of Methyl-Histidine by System N Transport, no gene assigned.
- L-Phenylalanine [cytosol] + 3-Methylhistidine [extracellular space] ⇌ L-Phenylalanine [extracellular space] + 3-Methylhistidine [cytosol]. Transport of Methyl-Histidine by System L Transport (Lat2), no gene assigned.
- L-Phenylalanine [extracellular space] ⇌ L-Phenylalanine [cytosol]. Transport of L-Phenylalanine via Diffusion, encoded by SLC16A10 or SLC43A2 or SLC43A1. MetaNetX MNXR102637.
- L-Lysine [cytosol] + L-Arginine [extracellular space] → L-Lysine [extracellular space] + L-Arginine [cytosol]. Arginine/Lysine Exchanger (Arg In), encoded by SLC7A6 and SLC3A2. MetaNetX MNXR95944.
- Sodium [extracellular space] + L-Lysine [extracellular space] → Sodium [cytosol] + L-Lysine [cytosol]. Transport of L-Lysine via Sodium Symport, encoded by SLC6A14 or SLC22A5. MetaNetX MNXR101268.
- Ornithine [cytosol] + L-Lysine [extracellular space] ⇌ L-Lysine [cytosol] + Ornithine [extracellular space]. Y+Lat2 Utilized Transport, encoded by SLC7A6. MetaNetX MNXR105607.
- L-Lysine [extracellular space] ⇌ L-Lysine [cytosol]. Transport of L-Lysine via Diffusion, encoded by SLC7A1 or SLC7A2 or SLC38A4 or SLC7A3.
- Ornithine [extracellular space] → Ornithine [cytosol]. Ornithine Transport via Diffusion (Extracellular to Cytosol) (EC 1.8.1.4), encoded by SLC7A2 or SLC7A1 or SLC7A3.
- Docosahexaenoic acid [extracellular space] ⇌ Docosahexaenoic acid [cytosol]. Fatty Acid Transport via Diffusion, no gene assigned. MetaNetX MNXR96919.
- Sodium [cytosol] + Docosahexaenoic acid [cytosol] ⇌ Sodium [extracellular space] + Docosahexaenoic acid [extracellular space]. Fatty Acid Electroneutral Transport, encoded by SLC27A5 or SLC27A2. MetaNetX MNXR99456.
- Sodium [cytosol] + Tetracosanoic acid [cytosol] ⇌ Sodium [extracellular space] + Tetracosanoic acid [extracellular space]. Fatty Acid Electroneutral Transport, encoded by SLC27A5 or SLC27A2. MetaNetX MNXR99457.
- Tetracosanoic acid [extracellular space] ⇌ Tetracosanoic acid [cytosol]. Fatty Acid Transport via Diffusion, encoded by SLC27A2. MetaNetX MNXR101065.
- H2O [cytosol] + ATP [cytosol] + L-Glutamic acid [cytosol] → Hydrogen Ion [cytosol] + ADP [cytosol] + Phosphate [cytosol] + L-Glutamic acid [extracellular space]. L-Glutamate Secretion via Secretory Vesicle (ATP Driven) (EC 3.6.3.21), encoded by SLC17A6 or SLC17A8 or SLC17A7. MetaNetX MNXR100297.
- L-Glutamic acid [cytosol] + Orotic acid [extracellular space] ⇌ L-Glutamic acid [extracellular space] + Orotic acid [cytosol]. Orotate-Glutamate Antiport, encoded by SLC22A7. MetaNetX MNXR102228.
- Sodium [extracellular space] + L-Glutamic acid [extracellular space] → Sodium [cytosol] + L-Glutamic acid [cytosol]. Major Facilitator (Mfs) Tcdb:2.A.18.6.3, encoded by SLC38A3.
- Alpha-Linolenic acid [extracellular space] ⇌ Alpha-Linolenic acid [cytosol]. Fatty Acid Transport via Diffusion, encoded by SLC27A5. MetaNetX MNXR101110.
- H2O [cytosol] + ATP [cytosol] + Alpha-Linolenic acid [cytosol] → Hydrogen Ion [cytosol] + ADP [cytosol] + Phosphate [cytosol] + Alpha-Linolenic acid [extracellular space]. ATP-Binding Cassette (ABC) Tcdb:3.A.1.211.1, encoded by ABCA1. MetaNetX MNXR105493.
- L-Phenylalanine [extracellular space] ⇌ L-Phenylalanine [cytosol]. Transport of L-Phenylalanine via Diffusion, encoded by SLC16A10 or SLC43A2 or SLC43A1. MetaNetX MNXR102637.
- L-Phenylalanine [cytosol] + 3-Methylhistidine [extracellular space] ⇌ L-Phenylalanine [extracellular space] + 3-Methylhistidine [cytosol]. Transport of Methyl-Histidine by System L Transport (Lat2), no gene assigned.
- Sodium [cytosol] + 3-Methylhistidine [cytosol] ⇌ Sodium [extracellular space] + 3-Methylhistidine [extracellular space]. Transport of Methyl-Histidine by System N Transport, no gene assigned.
- Sodium [extracellular space] + Glycine [extracellular space] + Citrulline [cytosol] → Sodium [cytosol] + Glycine [cytosol] + Citrulline [extracellular space]. Y+Lat2 Utilized Transport, encoded by SLC7A6. MetaNetX MNXR105828.
- Citrulline [extracellular space] ⇌ Citrulline [cytosol]. Amino Acid-Polyamine-Organocation (Apc) Tcdb:2.A.3.3.2, encoded by SLC7A2. MetaNetX MNXR96735.
- H2O [cytosol] + ATP [cytosol] + 1-Stearoylglycerophosphoethanolamine [cytosol] → Hydrogen Ion [cytosol] + ADP [cytosol] + Phosphate [cytosol] + 1-Stearoylglycerophosphoethanolamine [extracellular space]. Transport of 1-Stearoylglycerophosphoethanolamine, encoded by ATP11A or ATP11C.
- 1-Stearoylglycerophosphoethanolamine [extracellular space] → 1-Stearoylglycerophosphoethanolamine [cytosol]. "Transport of 1-Stearoylglycerophosphoethanolamine, Vescicular", no gene assigned.
- H2O [cytosol] + ATP [cytosol] + Epinephrine [cytosol] → Hydrogen Ion [cytosol] + ADP [cytosol] + Phosphate [cytosol] + Epinephrine [extracellular space]. Adrenaline Secretion via Secretory Vesicle (ATP Driven), encoded by SLC18A1 or SLC18A2.
- Epinephrine [extracellular space] ⇌ Epinephrine [cytosol]. "Adrenaline (Epinephrine) Transport, Uniport", no gene assigned. MetaNetX MNXR95489.
- 3 Sodium [extracellular space] + Calcium [cytosol] ⇌ 3 Sodium [cytosol] + Calcium [extracellular space]. "Calcium / Sodium Antiporter (1:3), Reversible", encoded by SLC8A3 or SLC8A3 or SLC8A3 or SLC8A1 or SLC8A3 or SLC8A3 or SLC8A2 or SLC8A3. MetaNetX MNXR96461.
- Calcium [extracellular space] ⇌ Calcium [cytosol]. Calcium (Ca+2) Transport via Diffusion (Extracellular to Cytosol) (EC 3.6.3.8), no gene assigned. MetaNetX MNXR96436.
- 2 Sodium [extracellular space] + Creatine [extracellular space] ⇌ 2 Sodium [cytosol] + Creatine [cytosol]. Creatine Transport (Sodium Symport) (2:1), encoded by SLC6A8 or SLC6A10P.
- Creatine [cytosol] ⇌ Creatine [extracellular space]. Neurotransmitter:Sodium Symporter (Nss) Tcdb:2.A.22.3.4, encoded by SLC6A8. MetaNetX MNXR96886.
- H2O [cytosol] + ATP [cytosol] + Potassium [extracellular space] → ADP [cytosol] + Phosphate [cytosol] + Hydrogen Ion [extracellular space] + Potassium [cytosol]. H+/K+ Gastric/Non-Gastric P-ATPase And ABC ATPase (EC 3.6.3.10, 3.6.3.12), encoded by ATP4A and ATP4B. MetaNetX MNXR100657.
- 2 Sodium [extracellular space] + 2 Potassium [cytosol] + Serotonin [extracellular space] ⇌ 2 Sodium [cytosol] + Serotonin [cytosol] + 2 Potassium [extracellular space]. Seratonin Reversible Transport in via Sodium Symport/Potassium Antiport (1:2), encoded by SLC6A4.
- H2O [cytosol] + ATP [cytosol] + Sodium [cytosol] + Potassium [extracellular space] → Hydrogen Ion [cytosol] + ADP [cytosol] + Phosphate [cytosol] + Sodium [extracellular space] + Potassium [cytosol]. Na+/K+ Exchanging ATPase (EC 3.6.3.9), encoded by (ATP1B1 and ATP1A3) or (ATP1A2 and ATP1B4) or (ATP1B3 and ATP1A1) or (ATP1B1 and ATP1A4) or (ATP1B2 and ATP1A3) or (ATP1B2 and ATP1A1) or (ATP1B2 and ATP1A2) or (ATP1B1 and ATP1A1) or (ATP1B4 and ATP1A1) or (ATP1A4 and ATP1B4) or (ATP1B1 and ATP1A2).
- H2O [cytosol] + ATP [cytosol] + Epinephrine [cytosol] → Hydrogen Ion [cytosol] + ADP [cytosol] + Phosphate [cytosol] + Epinephrine [extracellular space]. Adrenaline Secretion via Secretory Vesicle (ATP Driven), encoded by SLC18A1 or SLC18A2.
- Epinephrine [extracellular space] ⇌ Epinephrine [cytosol]. "Adrenaline (Epinephrine) Transport, Uniport", no gene assigned. MetaNetX MNXR95489.
- H2O [cytosol] + ATP [cytosol] + Calcium [cytosol] → ADP [cytosol] + Phosphate [cytosol] + Hydrogen Ion [extracellular space] + Calcium [extracellular space]. Ca ATPase (EC 3.6.3.6), encoded by ATP2B3 or ATP2B2 or ATP2B1 or ATP2B4.
- 3 Sodium [extracellular space] + Calcium [cytosol] ⇌ 3 Sodium [cytosol] + Calcium [extracellular space]. "Calcium / Sodium Antiporter (1:3), Reversible", encoded by SLC8A3 or SLC8A3 or SLC8A3 or SLC8A1 or SLC8A3 or SLC8A3 or SLC8A2 or SLC8A3. MetaNetX MNXR96461.
- Calcium [extracellular space] ⇌ Calcium [cytosol]. Calcium (Ca+2) Transport via Diffusion (Extracellular to Cytosol) (EC 3.6.3.8), no gene assigned. MetaNetX MNXR96436.
- 2 Sodium [extracellular space] + Creatine [extracellular space] ⇌ 2 Sodium [cytosol] + Creatine [cytosol]. Creatine Transport (Sodium Symport) (2:1), encoded by SLC6A8 or SLC6A10P.
- Creatine [cytosol] ⇌ Creatine [extracellular space]. Neurotransmitter:Sodium Symporter (Nss) Tcdb:2.A.22.3.4, encoded by SLC6A8. MetaNetX MNXR96886.
- Sodium [cytosol] + Oleic acid [cytosol] ⇌ Sodium [extracellular space] + Oleic acid [extracellular space]. Fatty Acid Electroneutral Transport, encoded by SLC27A1 or SLC27A1. MetaNetX MNXR99451.
- Oleic acid [extracellular space] ⇌ Oleic acid [cytosol]. Fatty Acid Transport via Diffusion, encoded by SLC27A5. MetaNetX MNXR69581.
- H2O [cytosol] + ATP [cytosol] + Riboflavin [extracellular space] → Hydrogen Ion [cytosol] + ADP [cytosol] + Phosphate [cytosol] + Riboflavin [cytosol]. Riboflavin Transport (ATP Dependent), encoded by SLC52A3. MetaNetX MNXR104031.
- H2O [cytosol] + ATP [cytosol] + Riboflavin [cytosol] → Hydrogen Ion [cytosol] + ADP [cytosol] + Phosphate [cytosol] + Riboflavin [extracellular space]. Secretion of Riboflavin, encoded by SLC52A2 or SLC52A1.
- 2 Sodium [extracellular space] + Sulfochenodeoxycholate [extracellular space] → 2 Sodium [cytosol] + Sulfochenodeoxycholate [cytosol]. Glycoside-Pentoside-Hexuronide (Gph):Cation Symporter Tcdb:2.A.28.1.1, encoded by SLC10A1. MetaNetX MNXR105485.
- H2O [cytosol] + ATP [cytosol] + Sulfochenodeoxycholate [cytosol] → Hydrogen Ion [cytosol] + ADP [cytosol] + Phosphate [cytosol] + Sulfochenodeoxycholate [extracellular space]. "Transport of Bile Acid, Sulfochenodeoxycholate, Active Transport", encoded by ABCC3 or ABCC3 or ABCC3 or ABCC4 or ABCC2 or ABCG2.
- Normetanephrine [extracellular space] ⇌ Normetanephrine [cytosol]. Transport of L-Normetanephrine, no gene assigned.
- 2 H2O [cytosol] + 2 ATP [cytosol] + 3 Normetanephrine [cytosol] → 2 Hydrogen Ion [cytosol] + 2 ADP [cytosol] + 2 Phosphate [cytosol] + 3 Normetanephrine [extracellular space]. L-Normetanephrine Seceretion via Secretory Vesicle (ATP Driven), no gene assigned. MetaNetX MNXR102002.
- Leucylleucine [cytosol] ⇌ Leucylleucine [bdL]. Transport of Leucylleucine, Reversible (Liver), no gene assigned.
- H2O [cytosol] + ATP [cytosol] + 2-Stearoylglycerophosphocholine [cytosol] → Hydrogen Ion [cytosol] + ADP [cytosol] + Phosphate [cytosol] + 2-Stearoylglycerophosphocholine [extracellular space]. Transport of 2-Stearoylglycerophosphocholine, encoded by ABCB4 or ABCA1 or ATP8B1 or ATP8B2 or ATP10A.
- 2-Stearoylglycerophosphocholine [extracellular space] → 2-Stearoylglycerophosphocholine [cytosol]. "Transport of 2-Stearoylglycerophosphocholine, Vescicular", no gene assigned.
- H2O [cytosol] + ATP [cytosol] + "1-Linoleoylglycerophosphoethanolamine (Delta 9,12)" [cytosol] → Hydrogen Ion [cytosol] + ADP [cytosol] + Phosphate [cytosol] + "1-Linoleoylglycerophosphoethanolamine (Delta 9,12)" [extracellular space]. "Transport of 1-Linoleoylglycerophosphoethanolamine (Delta 9, 12)", encoded by ATP11A or ATP11C.
- "1-Linoleoylglycerophosphoethanolamine (Delta 9,12)" [extracellular space] → "1-Linoleoylglycerophosphoethanolamine (Delta 9,12)" [cytosol]. "Transport of 1-Linoleoylglycerophosphoethanolamine (Delta 9, 12), Vescicular", no gene assigned.
- H2O [cytosol] + ATP [cytosol] + 1-Pentadecanoylglycerophosphoethanolamine (C15:0 Pe) [cytosol] → Hydrogen Ion [cytosol] + ADP [cytosol] + Phosphate [cytosol] + 1-Pentadecanoylglycerophosphoethanolamine (C15:0 Pe) [luP]. Transport of 1-Pentadecanoylglycerophosphoethanolamine (C15:0 Pe) (Pancreas), encoded by ATP11A or ATP11C.
- 1-Pentadecanoylglycerophosphoethanolamine (C15:0 Pe) [luP] → 1-Pentadecanoylglycerophosphoethanolamine (C15:0 Pe) [cytosol]. Transport of 1-Pentadecanoylglycerophosphoethanolamine (C15:0 Pe), Vescicular (Pancreas), no gene assigned.
- H2O [cytosol] + ATP [cytosol] + 2-Linoleoylglycerophosphoethanolamine [cytosol] → Hydrogen Ion [cytosol] + ADP [cytosol] + Phosphate [cytosol] + 2-Linoleoylglycerophosphoethanolamine [extracellular space]. Transport of 2-Linoleoylglycerophosphoethanolamine, encoded by ATP11A or ATP11C.
- 2-Linoleoylglycerophosphoethanolamine [extracellular space] → 2-Linoleoylglycerophosphoethanolamine [cytosol]. "Transport of 2-Linoleoylglycerophosphoethanolamine, Vescicular", no gene assigned.
- Sodium [cytosol] + Palmitoleoyl-Carnitine [cytosol] → Sodium [extracellular space] + Palmitoleoyl-Carnitine [extracellular space]. Transport of Palmitoleoyl-Carnitine, encoded by SLC22A5.
- Palmitoleoyl-Carnitine [extracellular space] ⇌ Palmitoleoyl-Carnitine [cytosol]. Transport of Palmitoleoyl-Carnitine, no gene assigned.
- H2O [cytosol] + ATP [cytosol] + "1-Eicosatrienoylglycerophosphocholine (Delta 11, 14, 17)" [cytosol] → Hydrogen Ion [cytosol] + ADP [cytosol] + Phosphate [cytosol] + "1-Eicosatrienoylglycerophosphocholine (Delta 11, 14, 17)" [bpS]. Transport of 1-Eicosatrienoylglycerophosphocholine (Delta 11, 14, 17) (Spleen), encoded by ABCB4 or ABCA1 or ATP8B1 or ATP8B2 or ATP10A.
- "1-Eicosatrienoylglycerophosphocholine (Delta 11, 14, 17)" [bpS] → "1-Eicosatrienoylglycerophosphocholine (Delta 11, 14, 17)" [cytosol]. Transport of 1-Eicosatrienoylglycerophosphocholine (Delta 11, 14, 17), Vescicular (Spleen), no gene assigned.
- H2O [cytosol] + ATP [cytosol] + Epinephrine [cytosol] → Hydrogen Ion [cytosol] + ADP [cytosol] + Phosphate [cytosol] + Epinephrine [extracellular space]. Adrenaline Secretion via Secretory Vesicle (ATP Driven), encoded by SLC18A1 or SLC18A2.
- Epinephrine [extracellular space] ⇌ Epinephrine [cytosol]. "Adrenaline (Epinephrine) Transport, Uniport", no gene assigned. MetaNetX MNXR95489.
- H2O [cytosol] + ATP [cytosol] + "1-Linoleoylglycerophosphoethanolamine (Delta 9,12)" [cytosol] → Hydrogen Ion [cytosol] + ADP [cytosol] + Phosphate [cytosol] + "1-Linoleoylglycerophosphoethanolamine (Delta 9,12)" [extracellular space]. "Transport of 1-Linoleoylglycerophosphoethanolamine (Delta 9, 12)", encoded by ATP11A or ATP11C.
- "1-Linoleoylglycerophosphoethanolamine (Delta 9,12)" [extracellular space] → "1-Linoleoylglycerophosphoethanolamine (Delta 9,12)" [cytosol]. "Transport of 1-Linoleoylglycerophosphoethanolamine (Delta 9, 12), Vescicular", no gene assigned.
- Sodium [cytosol] + Palmitoleoyl-Carnitine [cytosol] → Sodium [extracellular space] + Palmitoleoyl-Carnitine [extracellular space]. Transport of Palmitoleoyl-Carnitine, encoded by SLC22A5.
- Palmitoleoyl-Carnitine [extracellular space] ⇌ Palmitoleoyl-Carnitine [cytosol]. Transport of Palmitoleoyl-Carnitine, no gene assigned.
- H2O [cytosol] + ATP [cytosol] + LysoPC(18:1(9Z)) [cytosol] → Hydrogen Ion [cytosol] + ADP [cytosol] + Phosphate [cytosol] + LysoPC(18:1(9Z)) [extracellular space]. Transport of 1-Oleoylglycerophosphocholine (Delta 9), encoded by ABCB4 or ABCA1 or ATP8B1 or ATP8B2 or ATP10A.
- LysoPC(18:1(9Z)) [extracellular space] → LysoPC(18:1(9Z)) [cytosol]. "Transport of 1-Oleoylglycerophosphocholine (Delta 9), Vescicular", no gene assigned.
- 2 Sodium [extracellular space] + Norepinephrine [extracellular space] ⇌ 2 Sodium [cytosol] + Norepinephrine [cytosol]. "Transport of Norepinephrine via Sodium Symport (1:2), Reversible", encoded by SLC6A2 or SLC6A3.
- H2O [cytosol] + ATP [cytosol] + Norepinephrine [cytosol] → Hydrogen Ion [cytosol] + ADP [cytosol] + Phosphate [cytosol] + Norepinephrine [extracellular space]. Secretion of Noradrenaline via Secretory Vesicle (ATP Driven) (EC 2.7.7.18), encoded by SLC18A1 or SLC18A2.
- H2O [cytosol] + ATP [cytosol] + "1-Docosahexenoylglyceroethanolamine (Delta 4, 7, 10, 13, 16, 19), Lpe (22:6)" [cytosol] → Hydrogen Ion [cytosol] + ADP [cytosol] + Phosphate [cytosol] + "1-Docosahexenoylglyceroethanolamine (Delta 4, 7, 10, 13, 16, 19), Lpe (22:6)" [extracellular space]. "Transport of 1-Docosahexenoylglyceroethanolamine (Delta 4, 7, 10, 13, 16, 19), Lpe (22:6)", encoded by ATP11A or ATP11C.
- "1-Docosahexenoylglyceroethanolamine (Delta 4, 7, 10, 13, 16, 19), Lpe (22:6)" [extracellular space] → "1-Docosahexenoylglyceroethanolamine (Delta 4, 7, 10, 13, 16, 19), Lpe (22:6)" [cytosol]. "Transport of 1-Docosahexenoylglyceroethanolamine (Delta 4, 7, 10, 13, 16, 19), Lpe (22:6), Vescicular", no gene assigned.
- H2O [cytosol] + ATP [cytosol] + Eicosenoic acid [cytosol] → Hydrogen Ion [cytosol] + ADP [cytosol] + Phosphate [cytosol] + Eicosenoic acid [extracellular space]. Transport of 11-Cis-Eicosenoate, no gene assigned.
- H2O [cytosol] + ATP [cytosol] + Eicosenoic acid [extracellular space] → Hydrogen Ion [cytosol] + ADP [cytosol] + Phosphate [cytosol] + Eicosenoic acid [cytosol]. "Transport of 11-Cis-Eicosenoate, Active", encoded by SLC27A1 or SLC27A2 or SLC27A3 or SLC27A4 or SLC27A5 or SLC27A6.
- Norepinephrine [extracellular space] ⇌ Norepinephrine [cytosol]. Transport of Norepinephrine via Uniport, encoded by SLC22A3 or SLC22A2 or SLC22A2 or SLC22A1. MetaNetX MNXR102019.
- H2O [cytosol] + ATP [cytosol] + Norepinephrine [cytosol] → Hydrogen Ion [cytosol] + ADP [cytosol] + Phosphate [cytosol] + Norepinephrine [extracellular space]. Secretion of Noradrenaline via Secretory Vesicle (ATP Driven) (EC 2.7.7.18), encoded by SLC18A1 or SLC18A2.
- Sodium [cytosol] + Palmitoleoyl-Carnitine [cytosol] → Sodium [extracellular space] + Palmitoleoyl-Carnitine [extracellular space]. Transport of Palmitoleoyl-Carnitine, encoded by SLC22A5.
- Palmitoleoyl-Carnitine [extracellular space] ⇌ Palmitoleoyl-Carnitine [cytosol]. Transport of Palmitoleoyl-Carnitine, no gene assigned.
- H2O [cytosol] + ATP [cytosol] + "1-Linoleoylglycerophosphoethanolamine (Delta 9,12)" [cytosol] → Hydrogen Ion [cytosol] + ADP [cytosol] + Phosphate [cytosol] + "1-Linoleoylglycerophosphoethanolamine (Delta 9,12)" [extracellular space]. "Transport of 1-Linoleoylglycerophosphoethanolamine (Delta 9, 12)", encoded by ATP11A or ATP11C.
- "1-Linoleoylglycerophosphoethanolamine (Delta 9,12)" [extracellular space] → "1-Linoleoylglycerophosphoethanolamine (Delta 9,12)" [cytosol]. "Transport of 1-Linoleoylglycerophosphoethanolamine (Delta 9, 12), Vescicular", no gene assigned.
- Sodium [cytosol] + Palmitoleoyl-Carnitine [cytosol] → Sodium [extracellular space] + Palmitoleoyl-Carnitine [extracellular space]. Transport of Palmitoleoyl-Carnitine, encoded by SLC22A5.
- Palmitoleoyl-Carnitine [extracellular space] ⇌ Palmitoleoyl-Carnitine [cytosol]. Transport of Palmitoleoyl-Carnitine, no gene assigned.
- H2O [cytosol] + ATP [cytosol] + LysoPC(18:1(11Z)) [cytosol] → Hydrogen Ion [cytosol] + ADP [cytosol] + Phosphate [cytosol] + LysoPC(18:1(11Z)) [extracellular space]. Transport of 1-Myristoylglycerophosphocholine (EC 3.6.3.44, 3.6.3.1), encoded by ABCB4 or ABCA1 or ATP8B1 or ATP8B2 or ATP10A.
- LysoPC(18:1(11Z)) [extracellular space] → LysoPC(18:1(11Z)) [cytosol]. "Transport of 1-Myristoylglycerophosphocholine, Vescicular", no gene assigned.
- H2O [cytosol] + ATP [cytosol] + "1-Dihomo-Linolenoylglycerophosphoethanolamine (20:3, Delta 8, 11, 14)" [cytosol] → Hydrogen Ion [cytosol] + ADP [cytosol] + Phosphate [cytosol] + "1-Dihomo-Linolenoylglycerophosphoethanolamine (20:3, Delta 8, 11, 14)" [extracellular space]. "Transport of 1-Dihomo-Linolenoylglycerophosphoethanolamine (20:3, Delta 8, 11, 14)", encoded by ATP11A or ATP11C.
- "1-Dihomo-Linolenoylglycerophosphoethanolamine (20:3, Delta 8, 11, 14)" [extracellular space] → "1-Dihomo-Linolenoylglycerophosphoethanolamine (20:3, Delta 8, 11, 14)" [cytosol]. "Transport of 1-Dihomo-Linolenoylglycerophosphoethanolamine (20:3, Delta 8, 11, 14), Vescicular", no gene assigned.
- Sodium [cytosol] + Tetracosanoic acid [cytosol] ⇌ Sodium [extracellular space] + Tetracosanoic acid [extracellular space]. Fatty Acid Electroneutral Transport, encoded by SLC27A5 or SLC27A2. MetaNetX MNXR99457.
- Tetracosanoic acid [extracellular space] ⇌ Tetracosanoic acid [cytosol]. Fatty Acid Transport via Diffusion, encoded by SLC27A2. MetaNetX MNXR101065.
- Sodium [cytosol] + "6Z,9Z-Octadecadienoylcarnitine" [cytosol] → Sodium [extracellular space] + "6Z,9Z-Octadecadienoylcarnitine" [extracellular space]. "Transport of 6Z,9Z-Octadecadienoylcarnitine", encoded by SLC22A5.
- "6Z,9Z-Octadecadienoylcarnitine" [extracellular space] ⇌ "6Z,9Z-Octadecadienoylcarnitine" [cytosol]. "Transport of 6Z,9Z-Octadecadienoylcarnitine", no gene assigned.
- Sodium [cytosol] + Tetracosanoic acid [cytosol] ⇌ Sodium [extracellular space] + Tetracosanoic acid [extracellular space]. Fatty Acid Electroneutral Transport, encoded by SLC27A5 or SLC27A2. MetaNetX MNXR99457.
- Tetracosanoic acid [extracellular space] ⇌ Tetracosanoic acid [cytosol]. Fatty Acid Transport via Diffusion, encoded by SLC27A2. MetaNetX MNXR101065.
- H2O [cytosol] + ATP [cytosol] + "1-Linoleoylglycerophosphoethanolamine (Delta 9,12)" [cytosol] → Hydrogen Ion [cytosol] + ADP [cytosol] + Phosphate [cytosol] + "1-Linoleoylglycerophosphoethanolamine (Delta 9,12)" [extracellular space]. "Transport of 1-Linoleoylglycerophosphoethanolamine (Delta 9, 12)", encoded by ATP11A or ATP11C.
- "1-Linoleoylglycerophosphoethanolamine (Delta 9,12)" [extracellular space] → "1-Linoleoylglycerophosphoethanolamine (Delta 9,12)" [cytosol]. "Transport of 1-Linoleoylglycerophosphoethanolamine (Delta 9, 12), Vescicular", no gene assigned.
- Arachidonic acid [extracellular space] ⇌ Arachidonic acid [cytosol]. Fatty Acid Transport via Diffusion, encoded by SLC27A5. MetaNetX MNXR95918.
- Sodium [cytosol] + Arachidonic acid [cytosol] ⇌ Sodium [extracellular space] + Arachidonic acid [extracellular space]. Fatty Acid Electroneutral Transport, encoded by SLC27A5. MetaNetX MNXR99454.
- H2O [cytosol] + ATP [cytosol] + LysoPC(18:1(9Z)) [cytosol] → Hydrogen Ion [cytosol] + ADP [cytosol] + Phosphate [cytosol] + LysoPC(18:1(9Z)) [extracellular space]. Transport of 1-Oleoylglycerophosphocholine (Delta 9), encoded by ABCB4 or ABCA1 or ATP8B1 or ATP8B2 or ATP10A.
- LysoPC(18:1(9Z)) [extracellular space] → LysoPC(18:1(9Z)) [cytosol]. "Transport of 1-Oleoylglycerophosphocholine (Delta 9), Vescicular", no gene assigned.
- H2O [cytosol] + ATP [cytosol] + "1-Linoleoylglycerophosphoethanolamine (Delta 9,12)" [cytosol] → Hydrogen Ion [cytosol] + ADP [cytosol] + Phosphate [cytosol] + "1-Linoleoylglycerophosphoethanolamine (Delta 9,12)" [extracellular space]. "Transport of 1-Linoleoylglycerophosphoethanolamine (Delta 9, 12)", encoded by ATP11A or ATP11C.
- "1-Linoleoylglycerophosphoethanolamine (Delta 9,12)" [extracellular space] → "1-Linoleoylglycerophosphoethanolamine (Delta 9,12)" [cytosol]. "Transport of 1-Linoleoylglycerophosphoethanolamine (Delta 9, 12), Vescicular", no gene assigned.
- Estrone sulfate [extracellular space] ⇌ Estrone sulfate [cytosol]. Organic Anion Transporter 5 Utilized Transport, encoded by SLC22A10. MetaNetX MNXR106234.
- H2O [cytosol] + ATP [cytosol] + Estrone sulfate [cytosol] → Hydrogen Ion [cytosol] + ADP [cytosol] + Phosphate [cytosol] + Estrone sulfate [extracellular space]. Estrone-Sulphate Transport by ABCa11, encoded by ABCC11.
- H2O [cytosol] + ATP [cytosol] + "1-Linoleoylglycerophosphoethanolamine (Delta 9,12)" [cytosol] → Hydrogen Ion [cytosol] + ADP [cytosol] + Phosphate [cytosol] + "1-Linoleoylglycerophosphoethanolamine (Delta 9,12)" [extracellular space]. "Transport of 1-Linoleoylglycerophosphoethanolamine (Delta 9, 12)", encoded by ATP11A or ATP11C.
- "1-Linoleoylglycerophosphoethanolamine (Delta 9,12)" [extracellular space] → "1-Linoleoylglycerophosphoethanolamine (Delta 9,12)" [cytosol]. "Transport of 1-Linoleoylglycerophosphoethanolamine (Delta 9, 12), Vescicular", no gene assigned.
- Estrone sulfate [extracellular space] ⇌ Estrone sulfate [cytosol]. Organic Anion Transporter 5 Utilized Transport, encoded by SLC22A10. MetaNetX MNXR106234.
- H2O [cytosol] + ATP [cytosol] + Estrone sulfate [cytosol] → Hydrogen Ion [cytosol] + ADP [cytosol] + Phosphate [cytosol] + Estrone sulfate [extracellular space]. Estrone-Sulphate Transport by ABCa11, encoded by ABCC11.
- H2O [cytosol] + ATP [cytosol] + Sulfochenodeoxycholate [cytosol] → Hydrogen Ion [cytosol] + ADP [cytosol] + Phosphate [cytosol] + Sulfochenodeoxycholate [luI]. Transport of Bile Acid, Sulfochenodeoxycholate, Active Transport (sIEC), encoded by ABCC3 or ABCC3 or ABCC3 or ABCC4 or ABCC2 or ABCG2.
- 2 Sodium [extracellular space] + Sulfochenodeoxycholate [extracellular space] → 2 Sodium [cytosol] + Sulfochenodeoxycholate [cytosol]. Glycoside-Pentoside-Hexuronide (Gph):Cation Symporter Tcdb:2.A.28.1.1, encoded by SLC10A1. MetaNetX MNXR105485.
- H2O [cytosol] + ATP [cytosol] + Sulfochenodeoxycholate [cytosol] → Hydrogen Ion [cytosol] + ADP [cytosol] + Phosphate [cytosol] + Sulfochenodeoxycholate [extracellular space]. "Transport of Bile Acid, Sulfochenodeoxycholate, Active Transport", encoded by ABCC3 or ABCC3 or ABCC3 or ABCC4 or ABCC2 or ABCG2.
- Oxalic acid [cytosol] ⇌ Oxalic acid [luC]. Assumed Passive Diffusion into Extracellular Space, no gene assigned.
Boundary reactions, compartment u, leaves the system: N-Acetyl-L-Asparagine; Lathosterol.